SRR9274985.asm1 (Gibbons-Lab/2021_microbiome_course_data): Carbohydrates and related molecules
Organism: an organism or community that the file does not name
10 reactions and 6 genes.
The model file names no subsystems; reactions are grouped by the subsystem or pathway that their identifiers have in BiGG, VMH, KEGG or MetaCyc, so a group may be only a fragment of its pathway.

reaction | equation | compartment | EC | gene rule | PMID
Aldehyde dehydrogenase  propanal  NAD | H2O + Nicotinamide adenine dinucleotide + Propanal -> 2 H+ + Nicotinamide adenine dinucleotide - reduced + Propionate (n-C3:0) | cytosol | - | k141_36_26 | -
Aldehyde dehydrogenase  aminoacetaldehyde  NAD | Aminoacetaldehyde C2H5NO + H2O + Nicotinamide adenine dinucleotide -> Glycine + 2 H+ + Nicotinamide adenine dinucleotide - reduced | cytosol | - | k141_36_26 | -
Aldehyde dehydrogenase  methylmalonate semialdehyde  NAD | H2O + S Methylmalonate semialdehyde + Nicotinamide adenine dinucleotide -> 2 H+ + Methylmalonate + Nicotinamide adenine dinucleotide - reduced | cytosol | - | k141_36_26 | -
Aldehyde dehydrogenase  hexanal  NAD | H2O + Hexanal + Nicotinamide adenine dinucleotide -> 2 H+ + Hexanoate (n-C6:0) + Nicotinamide adenine dinucleotide - reduced | cytosol | 1.2.1.3, 1.2.1.36, 1.2.1.48, 1.2.1.5 | k141_36_26 | -
Arabinose reductase | L-Arabinose + H+ + Nicotinamide adenine dinucleotide phosphate - reduced <-> L Arabinitol + Nicotinamide adenine dinucleotide phosphate | cytosol | 1.1.1.2, 1.1.1.21 | k141_2_40 | -
FORAMD | Formamide + H2O -> Formate + Ammonium | cytosol | 3.5.1.49 | k141_68_6 | -
Alpha N arabinofuranosidase | Alpha L Arabinan + 3 H2O -> 3 L-Arabinose | extracellular space | - | k141_24_23 | -
Methyl cis aconitase | 2-Methylcitrate <-> Methylisocitrate | cytosol | - | - | -
Maltodextrin glucosidase  dextrin | Dextrin + 2 H2O -> 2 D-Glucose | cytosol | - | k141_11_3 | -
Tartrate decarboxylase | H+ + L-tartrate -> CO2 + (R)-Glycerate | cytosol | 4.1.1.73 | k141_80_68 | -